Folate Metabolism in Prevotella melaninogenica ATCC 25845
Subsystem of Prevotella melaninogenica ATCC 25845 (cgj-tang/MAMBO_MCMC_run), a genome-scale metabolic model of Prevotella melaninogenica ATCC 25845. It holds 17 reactions and 15 genes.
The model file names no subsystems; reactions are grouped by the subsystem or pathway that their identifiers have in BiGG, VMH, KEGG or MetaCyc, so a group may be only a fragment of its pathway.

- 7,8-dihydroneopterin 3'-triphosphate(4-) + 3 Water => Dihydroneopterin + 2 proton + 3 hydrogenphosphate in the cytosol. alkaline phosphatase (Dihydroneopterin) (EC 3.1.3.1), encoded by g.2241.peg.21.
- Dihydroneopterin => 6-hydroxymethyl dihydropterin + glycolaldehyde in the cytosol. dihydroneopterin aldolase (EC 4.1.2.25), encoded by 553174.3.peg.946.
- meso-2,6-Diaminoheptanedioate + Water + Nicotinamide adenine dinucleotide phosphate <=> proton + L-2-Amino-6-oxopimelate + Nicotinamide adenine dinucleotide phosphate - reduced + Ammonium in the cytosol. Meso-diaminopimelate D-dehydrogenase (EC 1.4.1.16), encoded by g.2241.peg.580.
- 7,8-Dihydrofolate + Nicotinamide adenine dinucleotide phosphate <=> Folate + Nicotinamide adenine dinucleotide phosphate - reduced in the cytosol. dihydrofolate reductase (EC 1.5.1.3), encoded by g.2241.peg.797.
- 5-formyltetrahydrofolate(2-) + ATP => ADP + 5,10-Methenyltetrahydrofolate + hydrogenphosphate in the cytosol. 5-formethyltetrahydrofolate cyclo-ligase (EC 6.3.3.2), encoded by g.2241.peg.1628.
- Water + 5,10-Methenyltetrahydrofolate <=> 10-Formyltetrahydrofolate + proton in the cytosol. methenyltetrahydrofolate cyclohydrolase (EC 3.5.4.9), encoded by g.2241.peg.702 or (g.2241.peg.2333 and g.2241.peg.2333).
- 10-Formyltetrahydrofolate + ATP + 4 L-glutamate(1-) => 10-formyltetrahydrofolate-[Glu](5) + ADP + 3 Water + proton + hydrogenphosphate in the cytosol. folylpolyglutamate synthetase (10fthf) (EC 6.3.2.17), encoded by g.2241.peg.1920 and g.2241.peg.1920.
- 5,10-Methylenetetrahydrofolate + Nicotinamide adenine dinucleotide phosphate <=> 5,10-Methenyltetrahydrofolate + Nicotinamide adenine dinucleotide phosphate - reduced in the cytosol. methylenetetrahydrofolate dehydrogenase (NADP) (EC 1.5.1.5), encoded by g.2241.peg.2333 and g.2241.peg.2333.
- 5-Formiminotetrahydrofolate + L-glutamate(1-) <=> N-Formimidoyl-L-glutamate + proton + 5,6,7,8-Tetrahydrofolate in the cytosol. Glutamate formiminotransferase (EC 2.1.2.5) @ Glutamate formyltransferase, encoded by g.2241.peg.314 or g.2241.peg.2125.
- ATP + 4 L-glutamate(1-) + 5,6,7,8-Tetrahydrofolate => pentaglutamyl folate (THF) + ADP + 3 Water + proton + hydrogenphosphate in the cytosol. folylpolyglutamate synthetase (EC 6.3.2.17), encoded by 553174.3.peg.1675.
- ATP + L-glutamate(1-) + 5,6,7,8-Tetrahydrofolate => ADP + proton + hydrogenphosphate + Tetrahydrofolyl-[Glu](2) in the cytosol. TetrahydrofolateL-glutamate gamma-ligase (ADP-forming) (EC 6.3.2.17), encoded by g.2241.peg.1920 and g.2241.peg.1920.
- ATP + Formate + 5,6,7,8-Tetrahydrofolate => 10-Formyltetrahydrofolate + ADP + hydrogenphosphate in the cytosol. Formate-tetrahydrofolate ligase (EC 6.3.2.17), encoded by g.2241.peg.702.
- Glycine + Nicotinamide adenine dinucleotide + 5,6,7,8-Tetrahydrofolate => carbon dioxide + 5,10-Methylenetetrahydrofolate + Nicotinamide adenine dinucleotide - reduced + Ammonium in the cytosol. Glycine Cleavage System (EC 2.1.2.10), no gene assigned.
- 5-Methyltetrahydrofolate + Nicotinamide adenine dinucleotide phosphate <=> 2 proton + 5,10-Methylenetetrahydrofolate + Nicotinamide adenine dinucleotide phosphate - reduced in the cytosol. methylenetetrahydrofolate reductase NADPH2 (EC 1.5.1.20), encoded by g.2241.peg.1133.
- 5-Methyltetrahydrofolate + Nicotinamide adenine dinucleotide <=> 2 proton + 5,10-Methylenetetrahydrofolate + Nicotinamide adenine dinucleotide - reduced in the cytosol. 5-methyltetrahydrofolate:NAD+ oxidoreductase One carbon pool by folate / Methane metabolism EC:1.5.1.20, encoded by g.2241.peg.1133.
- 2-Amino-4-hydroxy-6-hydroxymethyl-7,8-dihydropteridine + ATP => 2-Amino-4-hydroxy-6-hydroxymethyl-7,8-dihydropteridine diphosphate + AMP + proton in the cytosol. 2-amino-4-hydroxy-6-hydroxymethyldihydropteridine diphosphokinase (EC 2.7.6.3), encoded by g.2241.peg.1958 or g.2241.peg.2133.
- 2-Amino-4-hydroxy-6-hydroxymethyl-7,8-dihydropteridine diphosphate + 4-Aminobenzoate => Dihydropteroate + Diphosphate in the cytosol. dihydropteroate synthase (EC 2.5.1.15), encoded by g.2241.peg.297.